mitoMAP (repaired Mouse-GEM GPR patch) (james-os/Metabolic-pipeline): Urea Cycle
Organism: Mus musculus
4 reactions and 8 genes.

- L-Aspartate + ATP + L-Citrulline -> AMP + N-(L-Arginino)succinate + H + Diphosphate in the cytosol. ARGSS ATP + L-Citrulline + L-Aspartate --> AMP + Diphosphate + N-(L-Arginino)succinate (EC 6.3.4.5), encoded by Ass1 or ENSG00000130707.
- N-(L-Arginino)succinate <-> L-Arginine + Fumarate in the cytosol. ARGSL N-(L-Arginino)succinate --> Fumarate + L-Arginine (EC 4.3.2.1), encoded by Asl or ENSG00000126522.
- L-Arginine + H2O -> L-Ornithine + Urea in the cytosol. ARGN L-Arginine + H2O --> L-Ornithine + Urea (EC 3.5.3.1), encoded by Arg1 or ENSG00000118520.
- L-Arginine + H2O -> L-Ornithine + Urea in the mitochondrion. ARGNm L-Arginine + H2O --> L-Ornithine + Urea (EC 3.5.3.1), encoded by Arg2 or ENSG00000081181.